One subsystem of BiGGr 562_55805, a genome-scale metabolic model of Escherichia coli (genome 562.55805): 8 reactions and 9 genes.
The model file names no subsystems; reactions are grouped by the subsystem or pathway that their identifiers have in BiGG, VMH, KEGG or MetaCyc, so a group may be only a fragment of its pathway.

- H2O + L-histidinol(1+) + 2 NAD(1-) => 3 hydron + L-histidine zwitterion + 2 NADH(2-) in the cytosol. histidinol dehydrogenase (EC 1.1.1.23), encoded by ALJNPMLL_01898.
- ATP(4-) + D-ribofuranose 5-phosphate(2-) <=> adenosine 5'-monophosphate(2-) + hydron + 5-O-phosphonato-alpha-D-ribofuranosyl diphosphate(5-) in the cytosol. phosphoribosylpyrophosphate synthetase (EC 2.7.6.1), encoded by ALJNPMLL_02743.
- ATP(4-) + 5-O-phosphonato-alpha-D-ribofuranosyl diphosphate(5-) => diphosphate(3-) + 1-(5-phospho-beta-D-ribosyl)-ATP(6-) in the cytosol. ATP phosphoribosyltransferase (EC 2.4.2.17), encoded by ALJNPMLL_01899.
- H2O + 1-(5-phospho-beta-D-ribosyl)-ATP(6-) => hydron + diphosphate(3-) + 1-(5-phosphonato-beta-D-ribosyl)-5'-AMP(4-) in the cytosol. phosphoribosyl-ATP pyrophosphatase (EC 3.6.1.31), encoded by ALJNPMLL_01892.
- 1-(5-phospho-beta-D-ribosyl)-5-[(5-phospho-beta-D-ribosylamino)methylideneamino]imidazole-4-carboxamide(4-) <=> 5-[(5-phospho-1-deoxy-D-ribulos-1-ylimino)methylamino]-1-(5-phospho-beta-D-ribosyl)imidazole-4-carboxamide(4-) in the cytosol. 1-(5-phosphoribosyl)-5-[(5-phosphoribosylamino)methylideneamino)imidazole-4-carboxamide isomerase (EC 5.3.1.16), encoded by ALJNPMLL_01894.
- L-glutamine + 5-[(5-phospho-1-deoxy-D-ribulos-1-ylimino)methylamino]-1-(5-phospho-beta-D-ribosyl)imidazole-4-carboxamide(4-) => 5-amino-1-(5-phospho-D-ribosyl)imidazole-4-carboxamide(2-) + D-erythro-1-(imidazol-4-yl)glycerol 3-phosphate(2-) + L-glutamate(1-) + hydron in the cytosol. Imidazole-glycerol-3-phosphate synthase (EC 2.4.2.-, 4.1.3.-, 4.3.2.), encoded by ALJNPMLL_01895 and ALJNPMLL_01893.
- D-erythro-1-(imidazol-4-yl)glycerol 3-phosphate(2-) => H2O + 3-(imidazol-4-yl)-2-oxopropyl phosphate(2-) in the cytosol. imidazoleglycerol-phosphate dehydratase (EC 4.2.1.19), encoded by ALJNPMLL_01896.
- L-glutamate(1-) + 3-(imidazol-4-yl)-2-oxopropyl phosphate(2-) => 2-oxoglutarate(2-) + L-histidinol phosphate(1-) in the cytosol. histidinol-phosphate transaminase (EC 2.6.1.9), encoded by ALJNPMLL_01897.

Subsystem: Histidine metabolism